One subsystem of Zea_mays_SEED_model (dengxiao01/model_contorl), a genome-scale metabolic model of Zea mays: 6 reactions.
The model file names no subsystems; reactions are grouped by the subsystem or pathway that their identifiers have in BiGG, VMH, KEGG or MetaCyc, so a group may be only a fragment of its pathway.

- Feruloyl-CoA + Tyramine => CoA + H+ + N-Feruloyltyramine in the cytosol_0. Feruloyl-CoA:tyramine N-(hydroxycinnamoyl)transferase (EC 2.3.1.110), encoded by unknown gene.
- H2O + cis-octadec-9-enoyl-coa => CoA + H+ + Oleate in the peroxisome_0. acyl-coa thiolase (c18:1(c9)) (EC 3.1.2.-, 3.1.2.2), encoded by unknown gene.
- NADPH + O2 + H+ + 4-Coumarate => H2O + NADP + Caffeate in the cytosol_0. RXN-1103, encoded by unknown gene.
- NADPH + O2 + H+ + 4-Coumarate => H2O + NADP + Caffeate in the endoplasmic_Reticulum_0. RXN-1103, encoded by unknown gene.
- NADP + (9Z)-18-hydroxyoctadec-9-enoate <=> NADPH + H+ + 18-Oxooleate in the cytosol_0. RXN-2121 (EC 1.1.1.-), encoded by unknown gene.
- H2O + NADP + 18-Oxooleate <=> NADPH + 2 H+ + 1,18-9Z-octadecenedioic acid in the cytosol_0. RXN-2122 (EC 1.2.1.-), encoded by unknown gene.

Subsystem: suberin monomers biosynthesis